# Ubiquinone and other terpenoid-quinone biosynthesis - Nostoc sp. UHCC 0870
KEGG pathway nosc00130
Organism: Nostoc sp. UHCC 0870 (Prokaryotes > Bacteria > Cyanobacteriota > Nostoc)
Genes are placed on KEGG's reference pathway by orthology. The organism may not use every step.
Only part of this genome's gene assignments is listed here.
Class: Metabolism > Metabolism of cofactors and vitamins

Ubiquinone (UQ), also called coenzyme Q, and plastoquinone (PQ) are electron carriers in oxidative phosphorylation and photosynthesis, respectively. The quinoid nucleus of ubiquinone is derived from the shikimate pathway; 4-hydroxybenzoate is directly formed from chorismate in bacteria, while it can be formed from either chorismate or tyrosine in yeast. The following biosynthesis of terpenoid moiety involves reactions of prenylation, decarboxylation, and three hydroxylations alternating with three methylations. The order of these reactions are somewhat different between bacteria and yeast. Phylloquinone (vitamin K1), menaquinone (vitamin K2), and tocopherol (vitamin E) are fat-soluble vitamins. Phylloquinone is a compound present in all photosynthetic plants serving as a cofactor for photosystem I-mediated electron transport. Menaquinone is an obligatory component of the electron-transfer pathway in bacteria.

## Reactions
- Isochorismate => 2-Succinyl-5-enolpyruvyl-6-hydroxy-3-cyclohexene-1-carboxylate. Isochorismate + 2-Oxoglutarate <=> 2-Succinyl-5-enolpyruvyl-6-hydroxy-3-cyclohexene-1-carboxylate + CO2 (R08165, EC 2.2.1.9). Catalysed by 2-succinyl-5-enolpyruvyl-6-hydroxy-3-cyclohexene-1-carboxylate synthase: menD (L6494_00515).
- 2-Succinylbenzoyl-CoA <=> 1,4-Dihydroxy-2-naphthoyl-CoA. 2-Succinylbenzoyl-CoA <=> 1,4-Dihydroxy-2-naphthoyl-CoA + H2O (R07263, EC 4.1.3.36). Catalysed by naphthoate synthase: menB (L6494_10290).
- 1,4-Dihydroxy-2-naphthoyl-CoA => 1,4-Dihydroxy-2-naphthoate. 1,4-Dihydroxy-2-naphthoyl-CoA + H2O <=> 1,4-Dihydroxy-2-naphthoate + CoA (R07262, EC 3.1.2.28). Catalysed by 1,4-dihydroxy-2-naphthoyl-CoA hydrolase: L6494_07820.
- 2-Carboxy-1,4-naphthoquinone + Phytyl diphosphate => 2-Phytyl-1,4-naphthoquinone. Phytyl diphosphate + 2-Carboxy-1,4-naphthoquinone <=> 2-Phytyl-1,4-naphthoquinone + Diphosphate + CO2 (R12255, EC 2.5.1.130). Catalysed by 2-carboxy-1,4-naphthoquinone phytyltransferase: menA (L6494_07835).
- Demethylphylloquinol => Phylloquinol. Demethylphylloquinol + S-Adenosyl-L-methionine <=> Phylloquinol + S-Adenosyl-L-homocysteine (R04994, EC 2.1.1.329). Catalysed by demethylphylloquinol methyltransferase: ubiE (L6494_13625).

## Modules complete in this genome
- Phylloquinone biosynthesis, chorismate (+ phytyl-PP) => phylloquinol (M00932)
